FNEB6-bin-3_model_KBase_model (celawson87/reverseEcology): Drug metabolism - cytochrome P450
Organism: an organism or community that the file does not name
3 reactions and 2 genes.
The model file names no subsystems; reactions are grouped by the subsystem or pathway that their identifiers have in BiGG, VMH, KEGG or MetaCyc, so a group may be only a fragment of its pathway.

reaction | equation | compartment | EC | gene rule | PMID
4-hydroxy-5-phenyltetrahydro-1,3-oxazin-2-one:NAD+ oxidoreductase | NAD + 4-Hydroxy-5-phenyltetrahydro-1,3-oxazin-2-one <=> NADH + H+ + 5-Phenyl-1,3-oxazinane-2,4-dione | cytosol_0 | 1.1.1.1 | FNEB6-bin-3.genome.CDS.1930 or FNEB6-bin-3.genome.CDS.1863 | -
alcophosphamide:NAD+ oxidoreductase | NADH + H+ + Aldophosphamide <=> NAD + Alcophosphamide | cytosol_0 | 1.1.1.1 | FNEB6-bin-3.genome.CDS.1930 or FNEB6-bin-3.genome.CDS.1863 | -
2-phenyl-1,3-propanediol monocarbamate:NAD+ oxidoreductase | NAD + 2-Phenyl-1,3-propanediol monocarbamate <=> NADH + H+ + 3-Carbamoyl-2-phenylpropionaldehyde | cytosol_0 | 1.1.1.1 | FNEB6-bin-3.genome.CDS.1930 or FNEB6-bin-3.genome.CDS.1863 | -

Genes: FNEB6-bin-3.genome.CDS.1930, FNEB6-bin-3.genome.CDS.1863